# Metabolic pathways - Arabidopsis lyrata (lyrate rockcress) (part 1 of 13)
KEGG pathway aly01100
Organism: Arabidopsis lyrata (lyrate rockcress) (Eukaryotes > Plants > Eudicots > Mustard family)
The steps and any description are KEGG's general ones. This genome's genes are matched to them by orthology.
Only part of this genome's gene assignments is listed here.
Class: Pathway map

[Fatty acid biosynthesis, elongation (module M00083, complete in this genome)]
Step 1: Acetyl-[acyl-carrier protein] + Malonyl-[acyl-carrier protein] <=> Acetoacetyl-[acp]. Acetyl-[acyl-carrier protein] + Malonyl-[acyl-carrier protein] <=> Acetoacetyl-[acp] + CO2 + Acyl-carrier protein (R04355, EC 2.3.1.179). Catalysed by 3-oxoacyl-[acyl-carrier-protein] synthase II: 9299488, 9319714, 9325065.
Step 2: Acetoacetyl-[acp] <=> (3R)-3-Hydroxybutanoyl-[acyl-carrier protein]. (3R)-3-Hydroxybutanoyl-[acyl-carrier protein] + NADP+ <=> Acetoacetyl-[acp] + NADPH + H+ (R04533, EC 1.1.1.100). Catalysed by 3-oxoacyl-[acyl-carrier protein] reductase: 9299242, 9307878, 9310467, 9318392, 9320489, 9326774.
Step 3: (3R)-3-Hydroxybutanoyl-[acyl-carrier protein] <=> But-2-enoyl-[acyl-carrier protein]. (3R)-3-Hydroxybutanoyl-[acyl-carrier protein] <=> But-2-enoyl-[acyl-carrier protein] + H2O (R04428, EC 4.2.1.59). Catalysed by 3-hydroxyacyl-[acyl-carrier-protein] dehydratase: 9309511, 9316504, 9327619.
Step 4: But-2-enoyl-[acyl-carrier protein] <=> Butyryl-[acp]. Butyryl-[acp] + NAD+ <=> But-2-enoyl-[acyl-carrier protein] + NADH + H+ (R04429, EC 1.3.1.9). Catalysed by enoyl-[acyl-carrier protein] reductase I: 9319790. Alternatively: Butyryl-[acp] + NADP+ <=> But-2-enoyl-[acyl-carrier protein] + NADPH + H+ (R04430, EC 1.3.1.10, 1.3.1.-). Catalysed by enoyl-[acyl-carrier protein] reductase I: 9319790; mitochondrial enoyl-[acyl-carrier protein] reductase / trans-2-enoyl-CoA reductase: 9311816.
Step 5: Butyryl-[acp] + Malonyl-[acyl-carrier protein] <=> 3-Oxohexanoyl-[acp]. Butyryl-[acp] + Malonyl-[acyl-carrier protein] <=> 3-Oxohexanoyl-[acp] + CO2 + Acyl-carrier protein (R04952, EC 2.3.1.179). Catalysed by 3-oxoacyl-[acyl-carrier-protein] synthase II: 9299488, 9319714, 9325065.
Step 6: 3-Oxohexanoyl-[acp] <=> (3R)-3-Hydroxyhexanoyl-[acyl-carrier protein]. (3R)-3-Hydroxyhexanoyl-[acyl-carrier protein] + NADP+ <=> 3-Oxohexanoyl-[acp] + NADPH + H+ (R04953, EC 1.1.1.100). Catalysed by 3-oxoacyl-[acyl-carrier protein] reductase: 9299242, 9307878, 9310467, 9318392, 9320489, 9326774.
Step 7: (3R)-3-Hydroxyhexanoyl-[acyl-carrier protein] <=> trans-Hex-2-enoyl-[acp]. (3R)-3-Hydroxyhexanoyl-[acyl-carrier protein] <=> trans-Hex-2-enoyl-[acp] + H2O (R04954, EC 4.2.1.59). Catalysed by 3-hydroxyacyl-[acyl-carrier-protein] dehydratase: 9309511, 9316504, 9327619.
Step 8: trans-Hex-2-enoyl-[acp] <=> Hexanoyl-[acp]. Hexanoyl-[acp] + NAD+ <=> trans-Hex-2-enoyl-[acp] + NADH + H+ (R04955, EC 1.3.1.9). Catalysed by enoyl-[acyl-carrier protein] reductase I: 9319790. Alternatively: Hexanoyl-[acp] + NADP+ <=> trans-Hex-2-enoyl-[acp] + NADPH + H+ (R04956, EC 1.3.1.10, 1.3.1.-). Catalysed by enoyl-[acyl-carrier protein] reductase I: 9319790; mitochondrial enoyl-[acyl-carrier protein] reductase / trans-2-enoyl-CoA reductase: 9311816.
Step 9: Hexanoyl-[acp] + Malonyl-[acyl-carrier protein] <=> 3-Oxooctanoyl-[acp]. Hexanoyl-[acp] + Malonyl-[acyl-carrier protein] <=> 3-Oxooctanoyl-[acp] + CO2 + Acyl-carrier protein (R04957, EC 2.3.1.179). Catalysed by 3-oxoacyl-[acyl-carrier-protein] synthase II: 9299488, 9319714, 9325065.
Step 10: 3-Oxooctanoyl-[acp] <=> (3R)-3-Hydroxyoctanoyl-[acyl-carrier protein]. (3R)-3-Hydroxyoctanoyl-[acyl-carrier protein] + NADP+ <=> 3-Oxooctanoyl-[acp] + NADPH + H+ (R04536, EC 1.1.1.100). Catalysed by 3-oxoacyl-[acyl-carrier protein] reductase: 9299242, 9307878, 9310467, 9318392, 9320489, 9326774.
Step 11: (3R)-3-Hydroxyoctanoyl-[acyl-carrier protein] <=> trans-Oct-2-enoyl-[acp]. (3R)-3-Hydroxyoctanoyl-[acyl-carrier protein] <=> trans-Oct-2-enoyl-[acp] + H2O (R04537, EC 4.2.1.59). Catalysed by 3-hydroxyacyl-[acyl-carrier-protein] dehydratase: 9309511, 9316504, 9327619.
Step 12: trans-Oct-2-enoyl-[acp] <=> Octanoyl-[acp]. Octanoyl-[acp] + NAD+ <=> trans-Oct-2-enoyl-[acp] + NADH + H+ (R04958, EC 1.3.1.9). Catalysed by enoyl-[acyl-carrier protein] reductase I: 9319790. Alternatively: Octanoyl-[acp] + NADP+ <=> trans-Oct-2-enoyl-[acp] + NADPH + H+ (R04959, EC 1.3.1.10, 1.3.1.-). Catalysed by enoyl-[acyl-carrier protein] reductase I: 9319790; mitochondrial enoyl-[acyl-carrier protein] reductase / trans-2-enoyl-CoA reductase: 9311816.
Step 13: Octanoyl-[acp] + Malonyl-[acyl-carrier protein] <=> 3-Oxodecanoyl-[acp]. Octanoyl-[acp] + Malonyl-[acyl-carrier protein] <=> 3-Oxodecanoyl-[acp] + CO2 + Acyl-carrier protein (R04960, EC 2.3.1.179). Catalysed by 3-oxoacyl-[acyl-carrier-protein] synthase II: 9299488, 9319714, 9325065.
Step 14: 3-Oxodecanoyl-[acp] <=> (3R)-3-Hydroxydecanoyl-[acyl-carrier protein]. (3R)-3-Hydroxydecanoyl-[acyl-carrier protein] + NADP+ <=> 3-Oxodecanoyl-[acp] + NADPH (R04534, EC 1.1.1.100). Catalysed by 3-oxoacyl-[acyl-carrier protein] reductase: 9299242, 9307878, 9310467, 9318392, 9320489, 9326774.
Step 15: (3R)-3-Hydroxydecanoyl-[acyl-carrier protein] <=> trans-Dec-2-enoyl-[acp]. (3R)-3-Hydroxydecanoyl-[acyl-carrier protein] <=> trans-Dec-2-enoyl-[acp] + H2O (R04535, EC 4.2.1.59). Catalysed by 3-hydroxyacyl-[acyl-carrier-protein] dehydratase: 9309511, 9316504, 9327619.
Step 16: trans-Dec-2-enoyl-[acp] <=> Decanoyl-[acp]. Decanoyl-[acp] + NAD+ <=> trans-Dec-2-enoyl-[acp] + NADH + H+ (R04961, EC 1.3.1.9). Catalysed by enoyl-[acyl-carrier protein] reductase I: 9319790. Alternatively: Decanoyl-[acp] + NADP+ <=> trans-Dec-2-enoyl-[acp] + NADPH + H+ (R04962, EC 1.3.1.10, 1.3.1.-). Catalysed by enoyl-[acyl-carrier protein] reductase I: 9319790; mitochondrial enoyl-[acyl-carrier protein] reductase / trans-2-enoyl-CoA reductase: 9311816.
Step 17: Decanoyl-[acp] + Malonyl-[acyl-carrier protein] <=> 3-Oxododecanoyl-[acp]. Decanoyl-[acp] + Malonyl-[acyl-carrier protein] <=> 3-Oxododecanoyl-[acp] + CO2 + Acyl-carrier protein (R04963, EC 2.3.1.179). Catalysed by 3-oxoacyl-[acyl-carrier-protein] synthase II: 9299488, 9319714, 9325065.
Step 18: 3-Oxododecanoyl-[acp] <=> (3R)-3-Hydroxydodecanoyl-[acyl-carrier protein]. (3R)-3-Hydroxydodecanoyl-[acyl-carrier protein] + NADP+ <=> 3-Oxododecanoyl-[acp] + NADPH + H+ (R04964, EC 1.1.1.100). Catalysed by 3-oxoacyl-[acyl-carrier protein] reductase: 9299242, 9307878, 9310467, 9318392, 9320489, 9326774.
Step 19: (3R)-3-Hydroxydodecanoyl-[acyl-carrier protein] <=> trans-Dodec-2-enoyl-[acp]. (3R)-3-Hydroxydodecanoyl-[acyl-carrier protein] <=> trans-Dodec-2-enoyl-[acp] + H2O (R04965, EC 4.2.1.59). Catalysed by 3-hydroxyacyl-[acyl-carrier-protein] dehydratase: 9309511, 9316504, 9327619.
Step 20: trans-Dodec-2-enoyl-[acp] <=> Dodecanoyl-[acyl-carrier protein]. Dodecanoyl-[acyl-carrier protein] + NAD+ <=> trans-Dodec-2-enoyl-[acp] + NADH + H+ (R04724, EC 1.3.1.9). Catalysed by enoyl-[acyl-carrier protein] reductase I: 9319790. Alternatively: Dodecanoyl-[acyl-carrier protein] + NADP+ <=> trans-Dodec-2-enoyl-[acp] + NADPH + H+ (R04725, EC 1.3.1.10, 1.3.1.-). Catalysed by enoyl-[acyl-carrier protein] reductase I: 9319790; mitochondrial enoyl-[acyl-carrier protein] reductase / trans-2-enoyl-CoA reductase: 9311816.
Step 21: Dodecanoyl-[acyl-carrier protein] + Malonyl-[acyl-carrier protein] <=> 3-Oxotetradecanoyl-[acp]. Dodecanoyl-[acyl-carrier protein] + Malonyl-[acyl-carrier protein] <=> 3-Oxotetradecanoyl-[acp] + CO2 + Acyl-carrier protein (R04726, EC 2.3.1.179). Catalysed by 3-oxoacyl-[acyl-carrier-protein] synthase II: 9299488, 9319714, 9325065.
Step 22: 3-Oxotetradecanoyl-[acp] <=> (3R)-3-Hydroxytetradecanoyl-[acyl-carrier protein]. (3R)-3-Hydroxytetradecanoyl-[acyl-carrier protein] + NADP+ <=> 3-Oxotetradecanoyl-[acp] + NADPH + H+ (R04566, EC 1.1.1.100). Catalysed by 3-oxoacyl-[acyl-carrier protein] reductase: 9299242, 9307878, 9310467, 9318392, 9320489, 9326774.
Step 23: (3R)-3-Hydroxytetradecanoyl-[acyl-carrier protein] <=> trans-Tetradec-2-enoyl-[acp]. (3R)-3-Hydroxytetradecanoyl-[acyl-carrier protein] <=> trans-Tetradec-2-enoyl-[acp] + H2O (R04568, EC 4.2.1.59). Catalysed by 3-hydroxyacyl-[acyl-carrier-protein] dehydratase: 9309511, 9316504, 9327619.
Step 24: trans-Tetradec-2-enoyl-[acp] <=> Tetradecanoyl-[acp]. Tetradecanoyl-[acp] + NAD+ <=> trans-Tetradec-2-enoyl-[acp] + NADH + H+ (R04966, EC 1.3.1.9). Catalysed by enoyl-[acyl-carrier protein] reductase I: 9319790. Alternatively: Tetradecanoyl-[acp] + NADP+ <=> trans-Tetradec-2-enoyl-[acp] + NADPH + H+ (R04967, EC 1.3.1.10, 1.3.1.-). Catalysed by enoyl-[acyl-carrier protein] reductase I: 9319790; mitochondrial enoyl-[acyl-carrier protein] reductase / trans-2-enoyl-CoA reductase: 9311816.
Step 25: Tetradecanoyl-[acp] + Malonyl-[acyl-carrier protein] <=> 3-Oxohexadecanoyl-[acp]. Tetradecanoyl-[acp] + Malonyl-[acyl-carrier protein] <=> 3-Oxohexadecanoyl-[acp] + CO2 + Acyl-carrier protein (R04968, EC 2.3.1.179). Catalysed by 3-oxoacyl-[acyl-carrier-protein] synthase II: 9299488, 9319714, 9325065.
Step 26: 3-Oxohexadecanoyl-[acp] <=> (3R)-3-Hydroxypalmitoyl-[acyl-carrier protein]. (3R)-3-Hydroxypalmitoyl-[acyl-carrier protein] + NADP+ <=> 3-Oxohexadecanoyl-[acp] + NADPH + H+ (R04543, EC 1.1.1.100). Catalysed by 3-oxoacyl-[acyl-carrier protein] reductase: 9299242, 9307878, 9310467, 9318392, 9320489, 9326774.
Step 27: (3R)-3-Hydroxypalmitoyl-[acyl-carrier protein] <=> trans-Hexadec-2-enoyl-[acp]. (3R)-3-Hydroxypalmitoyl-[acyl-carrier protein] <=> trans-Hexadec-2-enoyl-[acp] + H2O (R04544, EC 4.2.1.59). Catalysed by 3-hydroxyacyl-[acyl-carrier-protein] dehydratase: 9309511, 9316504, 9327619.
Step 28: trans-Hexadec-2-enoyl-[acp] <=> Hexadecanoyl-[acp]. Hexadecanoyl-[acp] + NAD+ <=> trans-Hexadec-2-enoyl-[acp] + NADH + H+ (R04969, EC 1.3.1.9). Catalysed by enoyl-[acyl-carrier protein] reductase I: 9319790. Alternatively: Hexadecanoyl-[acp] + NADP+ <=> trans-Hexadec-2-enoyl-[acp] + NADPH + H+ (R04970, EC 1.3.1.10, 1.3.1.-). Catalysed by enoyl-[acyl-carrier protein] reductase I: 9319790; mitochondrial enoyl-[acyl-carrier protein] reductase / trans-2-enoyl-CoA reductase: 9311816.

[beta-Oxidation (module M00087, complete in this genome)]
Step 1: Palmitoyl-CoA <=> trans-Hexadec-2-enoyl-CoA. Palmitoyl-CoA + FAD <=> trans-Hexadec-2-enoyl-CoA + FADH2 (R01279, EC 1.3.3.6, 1.3.8.7). Catalysed by acyl-CoA oxidase: 9298470, 9302722, 9304175, 9312174, 9317475, 9325662, 9328396; acyl-CoA dehydrogenase: 9320677.
Step 2: trans-Hexadec-2-enoyl-CoA <=> (S)-3-Hydroxyhexadecanoyl-CoA. (S)-3-Hydroxyhexadecanoyl-CoA <=> trans-Hexadec-2-enoyl-CoA + H2O (R04738, EC 4.2.1.17). Catalysed by enoyl-CoA hydratase: 9306245; enoyl-CoA hydratase/3-hydroxyacyl-CoA dehydrogenase: 9305530, 9320679.
Step 3: (S)-3-Hydroxyhexadecanoyl-CoA <=> 3-Oxopalmitoyl-CoA. (S)-3-Hydroxyhexadecanoyl-CoA + NAD+ <=> 3-Oxopalmitoyl-CoA + NADH + H+ (R04737, EC 1.1.1.211, 1.1.1.35). Catalysed by enoyl-CoA hydratase/3-hydroxyacyl-CoA dehydrogenase: 9305530, 9320679.
Step 4: 3-Oxopalmitoyl-CoA <=> Tetradecanoyl-CoA + Acetyl-CoA. Tetradecanoyl-CoA + Acetyl-CoA <=> CoA + 3-Oxopalmitoyl-CoA (R03991, EC 2.3.1.16). Catalysed by acetyl-CoA acyltransferase 1: 9300002, 9317332, 9328300.
Step 5: Tetradecanoyl-CoA <=> trans-Tetradec-2-enoyl-CoA. Tetradecanoyl-CoA + FAD <=> trans-Tetradec-2-enoyl-CoA + FADH2 (R03990, EC 1.3.3.6, 1.3.8.7). Catalysed by acyl-CoA oxidase: 9298470, 9302722, 9304175, 9312174, 9317475, 9325662, 9328396; acyl-CoA dehydrogenase: 9320677.
Step 6: trans-Tetradec-2-enoyl-CoA <=> (S)-3-Hydroxytetradecanoyl-CoA. (S)-3-Hydroxytetradecanoyl-CoA <=> trans-Tetradec-2-enoyl-CoA + H2O (R04740, EC 4.2.1.17). Catalysed by enoyl-CoA hydratase: 9306245; enoyl-CoA hydratase/3-hydroxyacyl-CoA dehydrogenase: 9305530, 9320679.
Step 7: (S)-3-Hydroxytetradecanoyl-CoA <=> 3-Oxotetradecanoyl-CoA. (S)-3-Hydroxytetradecanoyl-CoA + NAD+ <=> 3-Oxotetradecanoyl-CoA + NADH (R04739, EC 1.1.1.211, 1.1.1.35). Catalysed by enoyl-CoA hydratase/3-hydroxyacyl-CoA dehydrogenase: 9305530, 9320679.
Step 8: 3-Oxotetradecanoyl-CoA <=> Lauroyl-CoA + Acetyl-CoA. Lauroyl-CoA + Acetyl-CoA <=> CoA + 3-Oxotetradecanoyl-CoA (R03858, EC 2.3.1.16). Catalysed by acetyl-CoA acyltransferase 1: 9300002, 9317332, 9328300.
Step 9: Lauroyl-CoA <=> 2-trans-Dodecenoyl-CoA. Lauroyl-CoA + FAD <=> 2-trans-Dodecenoyl-CoA + FADH2 (R03857, EC 1.3.3.6, 1.3.8.7). Catalysed by acyl-CoA oxidase: 9298470, 9302722, 9304175, 9312174, 9317475, 9325662, 9328396; acyl-CoA dehydrogenase: 9320677.
Step 10: 2-trans-Dodecenoyl-CoA <=> (S)-3-Hydroxydodecanoyl-CoA. (S)-3-Hydroxydodecanoyl-CoA <=> 2-trans-Dodecenoyl-CoA + H2O (R04170, EC 4.2.1.17). Catalysed by enoyl-CoA hydratase: 9306245; enoyl-CoA hydratase/3-hydroxyacyl-CoA dehydrogenase: 9305530, 9320679.
Step 11: (S)-3-Hydroxydodecanoyl-CoA <=> 3-Oxododecanoyl-CoA. (S)-3-Hydroxydodecanoyl-CoA + NAD+ <=> 3-Oxododecanoyl-CoA + NADH + H+ (R04741, EC 1.1.1.211, 1.1.1.35). Catalysed by enoyl-CoA hydratase/3-hydroxyacyl-CoA dehydrogenase: 9305530, 9320679.
Step 12: 3-Oxododecanoyl-CoA <=> Decanoyl-CoA + Acetyl-CoA. Decanoyl-CoA + Acetyl-CoA <=> CoA + 3-Oxododecanoyl-CoA (R04742, EC 2.3.1.16). Catalysed by acetyl-CoA acyltransferase 1: 9300002, 9317332, 9328300.
Step 13: Decanoyl-CoA <=> trans-Dec-2-enoyl-CoA. Decanoyl-CoA + FAD <=> trans-Dec-2-enoyl-CoA + FADH2 (R04754, EC 1.3.3.6, 1.3.8.7). Catalysed by acyl-CoA oxidase: 9298470, 9302722, 9304175, 9312174, 9317475, 9325662, 9328396; acyl-CoA dehydrogenase: 9320677.
Step 14: trans-Dec-2-enoyl-CoA <=> (S)-Hydroxydecanoyl-CoA. (S)-Hydroxydecanoyl-CoA <=> trans-Dec-2-enoyl-CoA + H2O (R04744, EC 4.2.1.17). Catalysed by enoyl-CoA hydratase: 9306245; enoyl-CoA hydratase/3-hydroxyacyl-CoA dehydrogenase: 9305530, 9320679.
Step 15: (S)-Hydroxydecanoyl-CoA <=> 3-Oxodecanoyl-CoA. (S)-Hydroxydecanoyl-CoA + NAD+ <=> 3-Oxodecanoyl-CoA + NADH + H+ (R04743, EC 1.1.1.211, 1.1.1.35). Catalysed by enoyl-CoA hydratase/3-hydroxyacyl-CoA dehydrogenase: 9305530, 9320679.
Step 16: 3-Oxodecanoyl-CoA <=> Octanoyl-CoA + Acetyl-CoA. Octanoyl-CoA + Acetyl-CoA <=> CoA + 3-Oxodecanoyl-CoA (R03778, EC 2.3.1.16). Catalysed by acetyl-CoA acyltransferase 1: 9300002, 9317332, 9328300.
Step 17: Octanoyl-CoA <=> trans-Oct-2-enoyl-CoA. Octanoyl-CoA + FAD <=> trans-Oct-2-enoyl-CoA + FADH2 (R03777, EC 1.3.3.6, 1.3.8.7). Catalysed by acyl-CoA oxidase: 9298470, 9302722, 9304175, 9312174, 9317475, 9325662, 9328396; acyl-CoA dehydrogenase: 9320677.
Step 18: trans-Oct-2-enoyl-CoA <=> (S)-3-Hydroxyoctanoyl-CoA. (S)-3-Hydroxyoctanoyl-CoA <=> trans-Oct-2-enoyl-CoA + H2O (R04746, EC 4.2.1.17). Catalysed by enoyl-CoA hydratase: 9306245; enoyl-CoA hydratase/3-hydroxyacyl-CoA dehydrogenase: 9305530, 9320679.
Step 19: (S)-3-Hydroxyoctanoyl-CoA <=> 3-Oxooctanoyl-CoA. (S)-3-Hydroxyoctanoyl-CoA + NAD+ <=> 3-Oxooctanoyl-CoA + NADH + H+ (R04745, EC 1.1.1.211, 1.1.1.35). Catalysed by enoyl-CoA hydratase/3-hydroxyacyl-CoA dehydrogenase: 9305530, 9320679.
Step 20: 3-Oxooctanoyl-CoA <=> Hexanoyl-CoA + Acetyl-CoA. Hexanoyl-CoA + Acetyl-CoA <=> CoA + 3-Oxooctanoyl-CoA (R04747, EC 2.3.1.16). Catalysed by acetyl-CoA acyltransferase 1: 9300002, 9317332, 9328300.
Step 21: Hexanoyl-CoA <=> trans-Hex-2-enoyl-CoA. Hexanoyl-CoA + FAD <=> trans-Hex-2-enoyl-CoA + FADH2 (R04751, EC 1.3.3.6, 1.3.8.7). Catalysed by acyl-CoA oxidase: 9298470, 9302722, 9304175, 9312174, 9317475, 9325662, 9328396; acyl-CoA dehydrogenase: 9320677.
Step 22: trans-Hex-2-enoyl-CoA <=> (S)-Hydroxyhexanoyl-CoA. (S)-Hydroxyhexanoyl-CoA <=> trans-Hex-2-enoyl-CoA + H2O (R04749, EC 4.2.1.17). Catalysed by enoyl-CoA hydratase: 9306245; enoyl-CoA hydratase/3-hydroxyacyl-CoA dehydrogenase: 9305530, 9320679.
Step 23: (S)-Hydroxyhexanoyl-CoA <=> 3-Oxohexanoyl-CoA. (S)-Hydroxyhexanoyl-CoA + NAD+ <=> 3-Oxohexanoyl-CoA + NADH + H+ (R04748, EC 1.1.1.211, 1.1.1.35). Catalysed by enoyl-CoA hydratase/3-hydroxyacyl-CoA dehydrogenase: 9305530, 9320679.
Step 24: 3-Oxohexanoyl-CoA <=> Butanoyl-CoA + Acetyl-CoA. Acetyl-CoA + Butanoyl-CoA <=> CoA + 3-Oxohexanoyl-CoA (R01177, EC 2.3.1.16, 2.3.1.9). Catalysed by acetyl-CoA C-acetyltransferase: 9299401, 9299957; acetyl-CoA acyltransferase 1: 9300002, 9317332, 9328300.
Step 25: Butanoyl-CoA <=> Crotonoyl-CoA. Butanoyl-CoA + FAD <=> FADH2 + Crotonoyl-CoA (R01175, EC 1.3.3.6, 1.3.8.7). Catalysed by acyl-CoA oxidase: 9298470, 9302722, 9304175, 9312174, 9317475, 9325662, 9328396; acyl-CoA dehydrogenase: 9320677.
Step 26: Crotonoyl-CoA <=> (S)-3-Hydroxybutanoyl-CoA. (S)-3-Hydroxybutanoyl-CoA <=> Crotonoyl-CoA + H2O (R03026, EC 4.2.1.17). Catalysed by enoyl-CoA hydratase: 9306245; enoyl-CoA hydratase/3-hydroxyacyl-CoA dehydrogenase: 9305530, 9320679.
Step 27: (S)-3-Hydroxybutanoyl-CoA <=> Acetoacetyl-CoA. (S)-3-Hydroxybutanoyl-CoA + NAD+ <=> Acetoacetyl-CoA + NADH + H+ (R01975, EC 1.1.1.35). Catalysed by enoyl-CoA hydratase/3-hydroxyacyl-CoA dehydrogenase: 9305530, 9320679.
Step 28: Acetoacetyl-CoA <=> Acetyl-CoA. 2 Acetyl-CoA <=> CoA + Acetoacetyl-CoA (R00238, EC 2.3.1.16, 2.3.1.9). Catalysed by acetyl-CoA C-acetyltransferase: 9299401, 9299957; acetyl-CoA acyltransferase 1: 9300002, 9317332, 9328300.

[Phytosterol biosynthesis, squalene 2,3-epoxide => campesterol/sitosterol (module M00917, complete in this genome)]
Step 1: (S)-2,3-Epoxysqualene <=> Cycloartenol (R03200, EC 5.4.99.8). Catalysed by cycloartenol synthase: 9319823.
Step 2: Cycloartenol <=> 24-Methylidenecycloartanol. Cycloartenol + S-Adenosyl-L-methionine <=> 24-Methylidenecycloartanol + S-Adenosyl-L-homocysteine (R07481, EC 2.1.1.41). Catalysed by sterol 24-C-methyltransferase: 9307650.
Step 3: 24-Methylidenecycloartanol <=> 3beta-Hydroxy-4beta,14alpha-dimethyl-9beta,19-cyclo-5alpha-ergost-24(24(1))-en-4alpha-carboxylate. 24-Methylidenecycloartanol + 6 Ferrocytochrome b5 + 3 Oxygen + 6 H+ <=> 3beta-Hydroxy-4beta,14alpha-dimethyl-9beta,19-cyclo-5alpha-ergost-24(24(1))-en-4alpha-carboxylate + 6 Ferricytochrome b5 + 4 H2O (R12377, EC 1.14.18.10). Catalysed by plant 4,4-dimethylsterol C-4alpha-methyl-monooxygenase: 110226378, 110226382, 9310821.
Step 4: 3beta-Hydroxy-4beta,14alpha-dimethyl-9beta,19-cyclo-5alpha-ergost-24(24(1))-en-4alpha-carboxylate <=> Cycloeucalenone. 3beta-Hydroxy-4beta,14alpha-dimethyl-9beta,19-cyclo-5alpha-ergost-24(24(1))-en-4alpha-carboxylate + NAD+ <=> Cycloeucalenone + NADH + CO2 + H+ (R12371, EC 1.1.1.418). Catalysed by plant 3beta-hydroxysteroid-4alpha-carboxylate 3-dehydrogenase: 9315018, 9317969, 9327409.
Step 5: Cycloeucalenone <=> Cycloeucalenol. Reaction R12399.
Step 6: Cycloeucalenol <=> Obtusifoliol (R03775, EC 5.5.1.9). Catalysed by cycloeucalenol cycloisomerase: 9301866.
Step 7: Obtusifoliol <=> 4alpha-Methyl-5alpha-ergosta-8,14,24(28)-trien-3beta-ol. Obtusifoliol + 3 [Reduced NADPH---hemoprotein reductase] + 3 Oxygen <=> 4alpha-Methyl-5alpha-ergosta-8,14,24(28)-trien-3beta-ol + Formate + 3 [Oxidized NADPH---hemoprotein reductase] + 4 H2O (R05731, EC 1.14.14.154). Catalysed by sterol 14alpha-demethylase: 9325951.
Step 8: 4alpha-Methyl-5alpha-ergosta-8,14,24(28)-trien-3beta-ol <=> 4alpha-Methylfecosterol. 4alpha-Methyl-5alpha-ergosta-8,14,24(28)-trien-3beta-ol + NADPH + H+ <=> 4alpha-Methylfecosterol + NADP+ (R07483, EC 1.3.1.70). Catalysed by Delta14-sterol reductase: 9313962.
Step 9: 4alpha-Methylfecosterol <=> 24-Methylenelophenol (R07484, EC 5.3.3.5). Catalysed by cholestenol Delta-isomerase: 9326429.
Step 10: 24-Methylenelophenol <=> 24-Ethylidenelophenol. S-Adenosyl-L-methionine + 24-Methylenelophenol <=> S-Adenosyl-L-homocysteine + 24-Ethylidenelophenol (R05776, EC 2.1.1.143). Catalysed by 24-methylenesterol C-methyltransferase: 9325120, 9329159.
Step 11: 24-Ethylidenelophenol <=> 4alpha-Carboxy-stigmasta-7,24(24(1))-dien-3beta-ol. 24-Ethylidenelophenol + 6 Ferrocytochrome b5 + 3 Oxygen + 6 H+ <=> 4alpha-Carboxy-stigmasta-7,24(24(1))-dien-3beta-ol + 6 Ferricytochrome b5 + 4 H2O (R12379, EC 1.14.18.11). Catalysed by plant 4alpha-monomethylsterol monooxygenase: 9315281, 9325711.
Step 12: 4alpha-Carboxy-stigmasta-7,24(24(1))-dien-3beta-ol <=> Avenastenone. 4alpha-Carboxy-stigmasta-7,24(24(1))-dien-3beta-ol + NAD+ <=> Avenastenone + NADH + CO2 + H+ (R12376, EC 1.1.1.418). Catalysed by plant 3beta-hydroxysteroid-4alpha-carboxylate 3-dehydrogenase: 9315018, 9317969, 9327409.
Step 13: Avenastenone <=> Delta7-Avenasterol. Reaction R12401.
Step 14: Delta7-Avenasterol <=> 5-Dehydroavenasterol. Delta7-Avenasterol + 2 Ferrocytochrome b5 + Oxygen + 2 H+ <=> 5-Dehydroavenasterol + 2 Ferricytochrome b5 + 2 H2O (R07486, EC 1.14.19.20). Catalysed by Delta7-sterol 5-desaturase: 9306601, 9306619, 9318308, 9320397.
Step 15: 5-Dehydroavenasterol <=> Isofucosterol (R07487, EC 1.3.1.21). Catalysed by 7-dehydrocholesterol reductase: 9330313.
Step 16: Isofucosterol <=> beta-Sitosterol. Isofucosterol + NADPH + H+ <=> beta-Sitosterol + NADP+ (R07488, EC 1.3.1.-). Catalysed by Delta24-sterol reductase: 9321400.
Step 17: From the product of step 9: 24-Methylenelophenol <=> 3beta-Hydroxyergosta-7,24(24(1))-dien-4alpha-carboxylate. 24-Methylenelophenol + 6 Ferrocytochrome b5 + 3 Oxygen + 6 H+ <=> 3beta-Hydroxyergosta-7,24(24(1))-dien-4alpha-carboxylate + 6 Ferricytochrome b5 + 4 H2O (R12378, EC 1.14.18.11). Catalysed by plant 4alpha-monomethylsterol monooxygenase: 9315281, 9325711.
Step 18: 3beta-Hydroxyergosta-7,24(24(1))-dien-4alpha-carboxylate <=> Episterone. 3beta-Hydroxyergosta-7,24(24(1))-dien-4alpha-carboxylate + NAD+ <=> Episterone + NADH + CO2 + H+ (R12375, EC 1.1.1.418). Catalysed by plant 3beta-hydroxysteroid-4alpha-carboxylate 3-dehydrogenase: 9315018, 9317969, 9327409.
Step 19: Episterone <=> Episterol. Reaction R12400.
Step 20: Episterol <=> 5-Dehydroepisterol. Episterol + 2 Ferrocytochrome b5 + Oxygen + 2 H+ <=> 5-Dehydroepisterol + 2 Ferricytochrome b5 + 2 H2O (R07491, EC 1.14.19.20). Catalysed by Delta7-sterol 5-desaturase: 9306601, 9306619, 9318308, 9320397.
Step 21: 5-Dehydroepisterol <=> 24-Methylenecholesterol (R07492, EC 1.3.1.21). Catalysed by 7-dehydrocholesterol reductase: 9330313.
Step 22: 24-Methylenecholesterol <=> Campesterol. 24-Methylenecholesterol + NADPH + H+ <=> Campesterol + NADP+ (R07493, EC 1.3.1.-). Catalysed by Delta24-sterol reductase: 9321400.

[Jasmonic acid biosynthesis (module M00113, complete in this genome)]
Step 1: (9Z,12Z,15Z)-Octadecatrienoic acid <=> 13(S)-HPOT. (9Z,12Z,15Z)-Octadecatrienoic acid + Oxygen <=> 13(S)-HPOT (R07869, EC 1.13.11.12). Catalysed by lipoxygenase: 9313456, 9323195, 9323501, 9329013.
Step 2: 13(S)-HPOT <=> (9Z,15Z)-(13S)-12,13-Epoxyoctadeca-9,11,15-trienoic acid. 13(S)-HPOT <=> (9Z,15Z)-(13S)-12,13-Epoxyoctadeca-9,11,15-trienoic acid + H2O (R07863, EC 4.2.1.92). Catalysed by hydroperoxide dehydratase: 9299830, 9301581.
Step 3: (9Z,15Z)-(13S)-12,13-Epoxyoctadeca-9,11,15-trienoic acid <=> (9S,13S,15Z)-12-Oxophyto-10,15-dienoate (R03402, EC 5.3.99.6). Catalysed by allene oxide cyclase: 9311345, 9311346, 9311347, 9326060.
Step 4: (9S,13S,15Z)-12-Oxophyto-10,15-dienoate <=> (9S,13S,15Z)-12-Oxo-10,11-dihydrophyto-15-enoate. (9S,13S,15Z)-12-Oxo-10,11-dihydrophyto-15-enoate + NADP+ <=> (9S,13S,15Z)-12-Oxophyto-10,15-dienoate + NADPH + H+ (R03401, EC 1.3.1.42). Catalysed by 12-oxophytodienoic acid reductase: 110225136, 110230618, 9321879, 9325159, 9325812.
Step 5: (9S,13S,15Z)-12-Oxo-10,11-dihydrophyto-15-enoate <=> OPC8-CoA. ATP + (9S,13S,15Z)-12-Oxo-10,11-dihydrophyto-15-enoate + CoA <=> AMP + Diphosphate + OPC8-CoA (R07887, EC 6.2.1.-). Catalysed by OPC-8:0 CoA ligase 1: 110224657, 110225191, 9306937, 9326453, 9329175.
Step 6: OPC8-CoA <=> trans-2-Enoyl-OPC8-CoA. OPC8-CoA + FAD <=> trans-2-Enoyl-OPC8-CoA + FADH2 (R07888, EC 1.3.3.6). Catalysed by acyl-CoA oxidase: 9298470, 9302722, 9304175, 9312174, 9317475, 9325662, 9328396.
Step 7: trans-2-Enoyl-OPC8-CoA => 3-Oxo-OPC8-CoA. 3-Hydroxy-OPC8-CoA <=> trans-2-Enoyl-OPC8-CoA + H2O (R07889, EC 4.2.1.17). Catalysed by enoyl-CoA hydratase/3-hydroxyacyl-CoA dehydrogenase: 9305530, 9320679. Alternatively: 3-Hydroxy-OPC8-CoA + NAD+ <=> 3-Oxo-OPC8-CoA + NADH + H+ (R07890, EC 1.1.1.211, 1.1.1.35). Catalysed by enoyl-CoA hydratase/3-hydroxyacyl-CoA dehydrogenase: 9305530, 9320679.
Step 8: 3-Oxo-OPC8-CoA <=> OPC6-CoA. OPC6-CoA + Acetyl-CoA <=> CoA + 3-Oxo-OPC8-CoA (R07891, EC 2.3.1.16). Catalysed by acetyl-CoA acyltransferase 1: 9300002, 9317332, 9328300.
Step 9: OPC6-CoA <=> trans-2-Enoyl-OPC6-CoA. OPC6-CoA + FAD <=> trans-2-Enoyl-OPC6-CoA + FADH2 (R07892, EC 1.3.3.6). Catalysed by acyl-CoA oxidase: 9298470, 9302722, 9304175, 9312174, 9317475, 9325662, 9328396.
Step 10: trans-2-Enoyl-OPC6-CoA => 3-Oxo-OPC6-CoA. 3-Hydroxy-OPC6-CoA <=> trans-2-Enoyl-OPC6-CoA + H2O (R07893, EC 4.2.1.17). Catalysed by enoyl-CoA hydratase/3-hydroxyacyl-CoA dehydrogenase: 9305530, 9320679. Alternatively: 3-Hydroxy-OPC6-CoA + NAD+ <=> 3-Oxo-OPC6-CoA + NADH + H+ (R07894, EC 1.1.1.211, 1.1.1.35). Catalysed by enoyl-CoA hydratase/3-hydroxyacyl-CoA dehydrogenase: 9305530, 9320679.
Step 11: 3-Oxo-OPC6-CoA <=> OPC4-CoA. OPC4-CoA + Acetyl-CoA <=> CoA + 3-Oxo-OPC6-CoA (R07895, EC 2.3.1.16). Catalysed by acetyl-CoA acyltransferase 1: 9300002, 9317332, 9328300.
Step 12: OPC4-CoA <=> trans-2-Enoyl-OPC4-CoA. OPC4-CoA + FAD <=> trans-2-Enoyl-OPC4-CoA + FADH2 (R07896, EC 1.3.3.6). Catalysed by acyl-CoA oxidase: 9298470, 9302722, 9304175, 9312174, 9317475, 9325662, 9328396.
Step 13: trans-2-Enoyl-OPC4-CoA => 3-Oxo-OPC4-CoA. 3-Hydroxy-OPC4-CoA <=> trans-2-Enoyl-OPC4-CoA + H2O (R07897, EC 4.2.1.17). Catalysed by enoyl-CoA hydratase/3-hydroxyacyl-CoA dehydrogenase: 9305530, 9320679. Alternatively: 3-Hydroxy-OPC4-CoA + NAD+ <=> 3-Oxo-OPC4-CoA + NADH + H+ (R07898, EC 1.1.1.211, 1.1.1.35). Catalysed by enoyl-CoA hydratase/3-hydroxyacyl-CoA dehydrogenase: 9305530, 9320679.
Step 14: 3-Oxo-OPC4-CoA <=> (+)-7-Isojasmonic acid CoA. (+)-7-Isojasmonic acid CoA + Acetyl-CoA <=> CoA + 3-Oxo-OPC4-CoA (R07899, EC 2.3.1.16). Catalysed by acetyl-CoA acyltransferase 1: 9300002, 9317332, 9328300.
Step 15: (+)-7-Isojasmonic acid CoA <=> (+)-7-Isojasmonic acid. Reaction R07902.

[N-glycan precursor biosynthesis (module M00055, complete in this genome)]
Step 1: Dolichyl phosphate <=> N-Acetyl-D-glucosaminyldiphosphodolichol. UDP-N-acetyl-alpha-D-glucosamine + Dolichyl phosphate <=> UMP + N-Acetyl-D-glucosaminyldiphosphodolichol (R05969, EC 2.7.8.15). Catalysed by UDP-N-acetylglucosamine--dolichyl-phosphate N-acetylglucosaminephosphotransferase: 9314207, 9316001.
Step 2: N-Acetyl-D-glucosaminyldiphosphodolichol <=> N,N'-Chitobiosyldiphosphodolichol. UDP-N-acetyl-D-glucosamine + N-Acetyl-D-glucosaminyldiphosphodolichol <=> UDP + N,N'-Chitobiosyldiphosphodolichol (R05970, EC 2.4.1.141). Catalysed by beta-1,4-N-acetylglucosaminyltransferase: 9304179; beta-1,4-N-acetylglucosaminyltransferase: 9304078.
Step 3: N,N'-Chitobiosyldiphosphodolichol <=> (GlcNAc)2 (Man)1 (PP-Dol)1. GDP-D-mannose + N,N'-Chitobiosyldiphosphodolichol <=> GDP + G00003 (R05972, EC 2.4.1.142). Catalysed by beta-1,4-mannosyltransferase: 9326236.
Step 4: (GlcNAc)2 (Man)1 (PP-Dol)1 <=> (GlcNAc)2 (Man)2 (PP-Dol)1. GDP-D-mannose + G00003 <=> GDP + G00004 (R05973, EC 2.4.1.132). Catalysed by alpha-1,3/alpha-1,6-mannosyltransferase: 9325273.
Step 5: (GlcNAc)2 (Man)2 (PP-Dol)1 <=> (GlcNAc)2 (Man)3 (PP-Dol)1. GDP-D-mannose + G00004 <=> GDP + G00005 (R06238, EC 2.4.1.257). Catalysed by alpha-1,3/alpha-1,6-mannosyltransferase: 9325273.
Step 6: (GlcNAc)2 (Man)3 (PP-Dol)1 <=> (GlcNAc)2 (Man)4 (PP-Dol)1. G00005 + GDP-D-mannose <=> G10526 + GDP (R06127, EC 2.4.1.131). Catalysed by alpha-1,2-mannosyltransferase: 9298955, 9315921.
Step 7: (GlcNAc)2 (Man)4 (PP-Dol)1 <=> (GlcNAc)2 (Man)5 (PP-Dol)1. G10526 + GDP-D-mannose <=> G00006 + GDP (R06128, EC 2.4.1.131). Catalysed by alpha-1,2-mannosyltransferase: 9298955, 9315921.
Step 8: (GlcNAc)2 (Man)5 (PP-Dol)1 <=> (GlcNAc)2 (Man)6 (PP-Dol)1. Dolichyl phosphate D-mannose + G00006 <=> Dolichyl phosphate + G10595 (R06258, EC 2.4.1.258). Catalysed by alpha-1,3-mannosyltransferase: 9318197.
Step 9: (GlcNAc)2 (Man)6 (PP-Dol)1 <=> (GlcNAc)2 (Man)7 (PP-Dol)1. Dolichyl phosphate D-mannose + G10595 <=> Dolichyl phosphate + G10596 (R06259, EC 2.4.1.259). Catalysed by alpha-1,2-mannosyltransferase: 9328989.
Step 10: (GlcNAc)2 (Man)7 (PP-Dol)1 <=> (GlcNAc)2 (Man)8 (PP-Dol)1. Dolichyl phosphate D-mannose + G10596 <=> Dolichyl phosphate + G10597 (R06260, EC 2.4.1.260). Catalysed by alpha-1,6-mannosyltransferase: 9328085.
Step 11: (GlcNAc)2 (Man)8 (PP-Dol)1 <=> (GlcNAc)2 (Man)9 (PP-Dol)1. Dolichyl phosphate D-mannose + G10597 <=> Dolichyl phosphate + G00007 (R06261, EC 2.4.1.261). Catalysed by alpha-1,2-mannosyltransferase: 9328989.
Step 12: From the substrate of step 1: Dolichyl phosphate <=> Dolichyl beta-D-glucosyl phosphate. UDP-glucose + Dolichyl phosphate <=> UDP + Dolichyl beta-D-glucosyl phosphate (R01005, EC 2.4.1.117). Catalysed by dolichyl-phosphate beta-glucosyltransferase: 9317732.
